1717.381 (emmamglass/ProbioticsAndWomensHealth): genome-scale metabolic model of Corynebacterium diphtheriae
File 1717.381.sbml in the GitHub repository emmamglass/ProbioticsAndWomensHealth.

The model has 1076 reactions, 1160 metabolites and 782 genes. Metabolites by compartment: cytosol 1113, extracellular 47.
The model file names no subsystems; reactions are grouped by the subsystem or pathway that their identifiers have in BiGG, VMH, KEGG or MetaCyc, so a group may be only a fragment of its pathway.

Subsystems (reactions, genes):
- Reactions with no subsystem: 96, 81
- Purine metabolism: 82, 74
- Exchange and demand reactions: 48, 0
- Pyrimidine metabolism: 43, 42
- Porphyrin and chlorophyll metabolism: 43, 41
- Transport: 40, 0
- Fatty acid biosynthesis: 35, 18
- Glycolysis / Gluconeogenesis: 28, 37
- Cysteine and methionine metabolism: 28, 32
- Alanine, aspartate and glutamate metabolism: 22, 28
- Arginine and proline metabolism: 21, 20
- Glycine, serine and threonine metabolism: 20, 26
- Ubiquinone and other terpenoid-quinone biosynthesis: 20, 20
- Phenylalanine metabolism: 20, 25
- Metabolism of xenobiotics by cytochrome P450: 20, 2
- Phenylalanine, tyrosine and tryptophan biosynthesis: 18, 25
- Valine, leucine and isoleucine biosynthesis: 17, 9
- Valine, leucine and isoleucine degradation: 16, 18
- Starch and sucrose metabolism: 16, 20
- Pentose phosphate pathway: 15, 18
- One carbon pool by folate: 15, 14
- Nicotinate and nicotinamide metabolism: 14, 19
- Amino sugar and nucleotide sugar metabolism: 14, 13
- Pantothenate and CoA biosynthesis: 13, 11
- Folate biosynthesis: 13, 14
- Fatty acid elongation: 13, 5
- Terpenoid backbone biosynthesis: 13, 11
- Glycerophospholipid metabolism: 12, 11
- Citrate cycle (TCA cycle): 12, 13
- Glyoxylate and dicarboxylate metabolism: 10, 14
- Lysine biosynthesis: 10, 22
- Pyruvate metabolism: 10, 16
- Fructose and mannose metabolism: 10, 14
- Riboflavin metabolism: 10, 10
- Histidine metabolism: 10, 13
- Glycerolipid metabolism: 9, 17
- Peptidoglycan biosynthesis: 8, 12
- Galactose metabolism: 8, 13
- Drug metabolism - other enzymes: 8, 10
- Thiamine metabolism: 8, 9
- Biotin metabolism: 7, 8
- Limonene and pinene degradation: 7, 7
- Tryptophan metabolism: 7, 6
- Vitamin B6 metabolism: 7, 4
- Selenocompound metabolism: 6, 17
- Propanoate metabolism: 6, 10
- Butanoate metabolism: 6, 5
- Streptomycin biosynthesis: 6, 13
- Glutathione metabolism: 6, 8
- Glucosinolate biosynthesis: 6, 1
- Methane metabolism: 6, 7
- Benzoate degradation: 5, 7
- Sulfur metabolism: 5, 11
- Nitrogen metabolism: 4, 8
- Tyrosine metabolism: 4, 3
- Pentose and glucuronate interconversions: 4, 5
- Fatty Acid Degradation: 4, 7
- Drug metabolism - cytochrome P450: 4, 2
- Dioxin degradation: 4, 1
- Chloroalkane and chloroalkene degradation: 3, 5
- phytyl diphosphate biosynthesis: 3, 1
- beta-Alanine metabolism: 3, 7
- Retinol metabolism: 3, 2
- D-Glutamine and D-glutamate metabolism: 3, 5
- Nitrotoluene degradation: 3, 1
- Aminobenzoate degradation: 3, 5
- Polyketide sugar unit biosynthesis: 3, 2
- Carotenoid biosynthesis: 3, 1
- Sphingolipid metabolism: 2, 3
- molybdenum cofactor biosynthesis: 2, 6
- Aminoacyl-tRNA biosynthesis: 2, 3
- Naphthalene degradation: 2, 1
- Taurine and hypotaurine metabolism: 2, 2
- Styrene degradation: 2, 3
- Lipopolysaccharide biosynthesis: 2, 2
- Toluene degradation: 2, 1
- Synthesis and degradation of ketone bodies: 2, 3
- Butirosin and neomycin biosynthesis: 2, 4
- Biosynthesis of ansamycins: 2, 3
- Carbon fixation in photosynthetic organisms: 2, 3
- D-Alanine metabolism: 2, 4
- Inositol phosphate metabolism: 2, 3
- Cyanoamino acid metabolism: 2, 1
- Phenylpropanoid biosynthesis: 2, 2
- Arachidonic acid metabolism: 2, 1
- capsaicin biosynthesis: 2, 0
- Steroid hormone biosynthesis: 1, 1
- Biosynthesis of type II polyketide backbone: 1, 1
- Caprolactam degradation: 1, 1
- glycerol degradation V: 1, 6
- Geraniol degradation: 1, 3
- unsaturated, even numbered fatty acid beta-oxidation: 1, 4
- cyanate degradation: 1, 2
- Xylene degradation: 1, 1
- Penicillin and cephalosporin biosynthesis: 1, 1
- Carbon fixation pathways in prokaryotes: 1, 2
- L-idonate degradation: 1, 2
- Glycosphingolipid biosynthesis - ganglio series: 1, 1
- Biosynthesis of unsaturated fatty acids: 1, 5
- superpathway of cytosolic glycolysis (plants), pyruvate dehydrogenase and TCA cycle: 1, 6
- superpathway of seleno-compound metabolism: 1, 1
- Biosynthesis of type II polyketide products: 1, 1
- Biosynthesis of 12-, 14- and 16-membered macrolides: 1, 1
- Lysine degradation: 1, 4
- pyruvate fermentation to acetate and lactate I: 1, 5
- N-Glycan biosynthesis: 1, 4
- Ascorbate and aldarate metabolism: 1, 3
- fatty acid beta-oxidation II (peroxisome): 1, 1
- Lipoic acid metabolism: 1, 1
- Phosphonate and phosphinate metabolism: 1, 1
- citrate lyase activation: 1, 1
- Steroid degradation: 1, 1
- Ether lipid metabolism: 1, 1
- enterobacterial common antigen biosynthesis: 1, 1
- DDT degradation: 1, 1
- hydrogen oxidation II (aerobic, NAD): 1, 1
- Chlorocyclohexane and chlorobenzene degradation: 1, 1
- iron reduction and absorption: 1, 0
- nitrate reduction I (denitrification): 1, 0
- L-methionine biosynthesis IV (archaea): 1, 0
- rubber biosynthesis: 1, 0
- oleoresin monoterpene volatiles biosynthesis: 1, 0
- poly(ribitol phosphate) wall teichoic acid biosynthesis I (B. subtilis): 1, 0
- Monoterpenoid biosynthesis: 1, 0
- L-lysine biosynthesis I: 1, 0
- 1,3-propanediol biosynthesis (engineered): 1, 0
- nitrogen fixation I (ferredoxin): 1, 0

Biomass reaction Biomass Reaction: 0.4 Protein biosynthesis + 0.15 RNA transcription + 0.05 DNA replication + 0.05 Lipid + 0.2 Cell Wall polymer + 0.2 Cofactor Pool + 20 H2O + 20 ATP => Biomass + 20 ADP + 20 Phosphate